Halo_GEM_v1.2 (Halo-GEM): oleate biosynthesis IV (anaerobic)
Organism: an organism that the file does not name
3 reactions and 1 gene.

1. (7Z)-3-oxo-hexadec-7-enoyl-[acp] reductase (RXN-16622), EC 1.1.1.100
   7Z-3-oxo-hexadec-7-enoyl-ACPs + NADPH + H+ -> 3R-7Z-3-hydroxy-hexadec-7-enoyl-ACPs + NADP+  (cytosol)
   Genes: TD01GL002055

2. (9Z)-3-oxo-octadec-9-enoyl-[acp] reductase (RXN-16626), EC 1.1.1.100
   9Z-3-oxo-octadec-9-enoyl-ACPs + NADPH + H+ -> 3R-9Z-3-hydroxy-octadec-9-enoyl-ACPs + NADP+  (cytosol)
   Genes: TD01GL002055

3. (5Z)-3-oxo-tetradec-5-enoyl-[acyl-carrier-protein] reductase (RXN-16616), EC 1.1.1.100
   5Z-3-oxo-tetradec-5-enoyl-ACPs + NADPH + H+ -> 3R-5Z-3-hydroxy-tetradec-5-enoyl-ACPs + NADP+  (cytosol)
   Genes: TD01GL002055